Pathway: Metabolic pathways - Thrips palmi (melon thrips) (part 5 of 9)
KEGG pathway tpal01100
Organism: Thrips palmi (melon thrips) (Eukaryotes > Animals > Insects > other Insecta)
Projected from a reference pathway through KEGG orthologs, so not all of it need apply to this organism.

## Phosphatidylethanolamine (PE) biosynthesis, PA => PS => PE (module M00093, partly present)
3. Phosphatidylserine <=> Phosphatidylethanolamine. Phosphatidylserine <=> Phosphatidylethanolamine + CO2 (R02055, EC 4.1.1.65). Catalysed by phosphatidylserine decarboxylase: Pisd (117649151).

## Further reactions
- (25R)-3alpha,7alpha,12alpha-Trihydroxy-5beta-cholestan-26-oyl-CoA <=> (25S)-3alpha,7alpha,12alpha-Trihydroxy-5beta-cholestan-26-oyl-CoA (R08734, EC 5.1.99.4). Catalysed by alpha-methylacyl-CoA racemase: Amacr (117643742).
- (25R)-3alpha,7alpha-Dihydroxy-5beta-cholestanoyl-CoA <=> (25S)-3alpha,7alpha-Dihydroxy-5beta-cholestanoyl-CoA (R08739, EC 5.1.99.4). Catalysed by alpha-methylacyl-CoA racemase: Amacr.
- Delta7-Avenasterol <=> 5-Dehydroavenasterol. Delta7-Avenasterol + 2 Ferrocytochrome b5 + Oxygen + 2 H+ <=> 5-Dehydroavenasterol + 2 Ferricytochrome b5 + 2 H2O (R07486, EC 1.14.19.20). Catalysed by Delta7-sterol 5-desaturase: 117647647.
- Isofucosterol <=> beta-Sitosterol. Isofucosterol + NADPH + H+ <=> beta-Sitosterol + NADP+ (R07488, EC 1.3.1.-). Catalysed by Delta24-sterol reductase: 117647690, 117651694.
- Episterol <=> 5-Dehydroepisterol. Episterol + 2 Ferrocytochrome b5 + Oxygen + 2 H+ <=> 5-Dehydroepisterol + 2 Ferricytochrome b5 + 2 H2O (R07491, EC 1.14.19.20). Catalysed by Delta7-sterol 5-desaturase: 117647647.
- 24-Methylenecholesterol <=> Campesterol. 24-Methylenecholesterol + NADPH + H+ <=> Campesterol + NADP+ (R07493, EC 1.3.1.-). Catalysed by Delta24-sterol reductase: 117647690, 117651694.
- Zymosterol <=> 5alpha-Cholest-8-en-3beta-ol. Zymosterol + NADPH + H+ <=> 5alpha-Cholest-8-en-3beta-ol + NADP+ (R07498, EC 1.3.1.72). Catalysed by Delta24-sterol reductase: 117647690, 117651694.
- Lathosterol <=> 7-Dehydrocholesterol. Lathosterol + 2 Ferrocytochrome b5 + Oxygen + 2 H+ <=> 7-Dehydrocholesterol + 2 Ferricytochrome b5 + 2 H2O (R07215, EC 1.14.19.20). Catalysed by Delta7-sterol 5-desaturase: 117647647.
- OPC8-CoA <=> trans-2-Enoyl-OPC8-CoA. OPC8-CoA + FAD <=> trans-2-Enoyl-OPC8-CoA + FADH2 (R07888, EC 1.3.3.6). Catalysed by acyl-CoA oxidase: 117644304, ACOX1.
- OPC6-CoA <=> trans-2-Enoyl-OPC6-CoA. OPC6-CoA + FAD <=> trans-2-Enoyl-OPC6-CoA + FADH2 (R07892, EC 1.3.3.6). Catalysed by acyl-CoA oxidase: 117644304, ACOX1.
- OPC4-CoA <=> trans-2-Enoyl-OPC4-CoA. OPC4-CoA + FAD <=> trans-2-Enoyl-OPC4-CoA + FADH2 (R07896, EC 1.3.3.6). Catalysed by acyl-CoA oxidase: 117644304, ACOX1.
- 4-Coumarate <=> p-Coumaroyl-CoA. ATP + 4-Coumarate + CoA <=> AMP + Diphosphate + p-Coumaroyl-CoA (R01616, EC 6.2.1.12). Catalysed by 4-coumarate--CoA ligase: 117642233, 117651137, 117651158, 117652876.
- Pyruvate <=> Oxaloacetate. ATP + Pyruvate + HCO3- <=> ADP + Orthophosphate + Oxaloacetate (R00344, EC 6.4.1.1). Catalysed by pyruvate carboxylase: PCB (117641098).
- Citrate <=> Acetyl-CoA. ATP + Citrate + CoA <=> ADP + Orthophosphate + Acetyl-CoA + Oxaloacetate (R00352, EC 2.3.3.8). Catalysed by ATP citrate (pro-S)-lyase: ATPCL (117641689).
- 2-Oxoglutarate <=> L-Glutamate. L-Glutamate + NADP+ + H2O <=> 2-Oxoglutarate + Ammonia + NADPH + H+ (R00248, EC 1.4.1.3). Catalysed by glutamate dehydrogenase (NAD(P)+): Gdh (117647093), 117650793.
- D-Erythrose 4-phosphate + Glycerone phosphate <=> Sedoheptulose 1,7-bisphosphate. Sedoheptulose 1,7-bisphosphate <=> Glycerone phosphate + D-Erythrose 4-phosphate (R01829, EC 4.1.2.13). Catalysed by fructose-bisphosphate aldolase, class I: Ald1, 117646825.
- 3-Methyl-2-oxobutanoic acid <=> L-Valine. L-Valine + 2-Oxoglutarate <=> 3-Methyl-2-oxobutanoic acid + L-Glutamate (R01214, EC 2.6.1.42). Catalysed by branched-chain amino acid aminotransferase: Bcat.
- (S)-3-Methyl-2-oxopentanoic acid <=> L-Isoleucine. L-Isoleucine + 2-Oxoglutarate <=> (S)-3-Methyl-2-oxopentanoic acid + L-Glutamate (R02199, EC 2.6.1.42). Catalysed by branched-chain amino acid aminotransferase: Bcat.
- D-Glycerate <=> 2-Phospho-D-glycerate. D-Glycerate + ATP <=> 2-Phospho-D-glycerate + ADP (R08572, EC 2.7.1.165). Catalysed by glycerate 2-kinase: 117647573.
- L-Glutamate <=> L-Glutamyl-tRNA(Glu). tRNA(Glu) + L-Glutamate + ATP <=> L-Glutamyl-tRNA(Glu) + Diphosphate + AMP (R05578, EC 6.1.1.17). Catalysed by glutamyl-tRNA synthetase: GluRS-m (117643425); bifunctional glutamyl/prolyl-tRNA synthetase: GluProRS (117640284).
- Malonyl-[acp] methyl ester <=> 3-Ketoglutaryl-[acp] methyl ester. Malonyl-[acp] methyl ester + Malonyl-[acyl-carrier protein] <=> 3-Ketoglutaryl-[acp] methyl ester + CO2 + Acyl-carrier protein (R10115, EC 2.3.1.179). Catalysed by 3-oxoacyl-[acyl-carrier-protein] synthase II: 117644824.
- Glutaryl-[acp] methyl ester <=> 3-Ketopimeloyl-[acp] methyl ester. Glutaryl-[acp] methyl ester + Malonyl-[acyl-carrier protein] <=> 3-Ketopimeloyl-[acp] methyl ester + CO2 + Acyl-carrier protein (R10119, EC 2.3.1.179). Catalysed by 3-oxoacyl-[acyl-carrier-protein] synthase II: 117644824.
- Uridine <=> alpha-D-Ribose 1-phosphate. Uridine + Orthophosphate <=> Uracil + alpha-D-Ribose 1-phosphate (R01876, EC 2.4.2.3). Catalysed by uridine phosphorylase: 117649165.
- Riboflavin <=> FMN. ATP + Riboflavin <=> ADP + FMN (R00549, EC 2.7.1.26). Catalysed by riboflavin kinase: Rfk (117653280).
- FMN <=> FAD. ATP + FMN <=> Diphosphate + FAD (R00161, EC 2.7.7.2). Catalysed by FAD synthetase: 117650359, 117654108.
- 5-Methoxy-2-methyl-3-(all-trans-polyprenyl)benzene-1,4-diol <=> 3-Demethylubiquinol. 5-Methoxy-2-methyl-3-(all-trans-polyprenyl)benzene-1,4-diol + Reduced acceptor + Oxygen <=> 3-Demethylubiquinol + Acceptor + H2O (R12067, EC 1.14.99.60). Catalysed by 3-demethoxyubiquinol 3-hydroxylase: Coq7.
- L-Cystathionine <=> L-Homocysteine. L-Cystathionine + H2O <=> L-Homocysteine + Ammonia + Pyruvate (R01286, EC 4.4.1.13). Catalysed by kynurenine---oxoglutarate transaminase / cysteine-S-conjugate beta-lyase / glutamine---phenylpyruvate transaminase: Kyat (117641464).
- Cob(II)yrinate a,c diamide <=> Adenosyl cobyrinate a,c diamide. 2 ATP + 2 Cob(II)yrinate a,c diamide + [Reduced NADPH---hemoprotein reductase] <=> 2 Triphosphate + 2 Adenosyl cobyrinate a,c diamide + [Oxidized NADPH---hemoprotein reductase] (R12184, EC 2.5.1.17). Catalysed by cob(I)alamin adenosyltransferase: 117644354.
- (GlcNAc)3 (Man)5 (Asn)1 <=> (GlcNAc)3 (Man)3 (Asn)1. G00013 + 2 H2O <=> G00014 + 2 alpha-D-Mannose (R05984, EC 3.2.1.114). Catalysed by alpha-mannosidase II: alpha-Man-IIa (117650266).
- (GlcNAc)3 (Man)3 (Asn)1 <=> (GlcNAc)4 (Man)3 (Asn)1. UDP-N-acetyl-D-glucosamine + G00014 <=> UDP + G00015 (R05985, EC 2.4.1.143). Catalysed by alpha-1,6-mannosyl-glycoprotein beta-1,2-N-acetylglucosaminyltransferase: 117641824, 117644342.
- (GlcNAc)4 (Man)3 (Asn)1 <=> (GlcNAc)5 (Man)3 (Asn)1. UDP-N-acetyl-D-glucosamine + G00015 <=> UDP + G00020 (R05987, EC 2.4.1.145). Catalysed by alpha-1,3-mannosylglycoprotein beta-1,4-N-acetylglucosaminyltransferase A/B: 117645899, Mgat4a (117653683).
- (GlcNAc)4 (Man)3 (Asn)1 <=> Core fucose. GDP-L-fucose + G00015 <=> GDP + Core fucose (R05988, EC 2.4.1.68). Catalysed by glycoprotein 6-alpha-L-fucosyltransferase: FucT6 (117644165).
- 5-Carboxy-2-pentenoyl-CoA <=> (3S)-3-Hydroxyadipyl-CoA. 5-Carboxy-2-pentenoyl-CoA + H2O <=> (3S)-3-Hydroxyadipyl-CoA (R06942, EC 4.2.1.17). Catalysed by enoyl-CoA hydratase: Echs1; enoyl-CoA hydratase / long-chain 3-hydroxyacyl-CoA dehydrogenase: Mtpalpha.
- (3S)-3-Hydroxyadipyl-CoA <=> 3-Oxoadipyl-CoA. (3S)-3-Hydroxyadipyl-CoA + NAD+ <=> 3-Oxoadipyl-CoA + NADH + H+ (R06941, EC 1.1.1.35). Catalysed by 3-hydroxyacyl-CoA dehydrogenase: 117647212.
- D-Fructose 6-phosphate <=> D-Mannose 6-phosphate. D-Mannose 6-phosphate <=> D-Fructose 6-phosphate (R00772, EC 5.3.1.8). Catalysed by mannose-6-phosphate isomerase: Mpi (117650568).
- Oxaloacetate <=> L-Aspartate. L-Aspartate + 2-Oxoglutarate <=> Oxaloacetate + L-Glutamate (R00355, EC 2.6.1.1). Catalysed by aspartate aminotransferase, cytoplasmic: Got1; aspartate aminotransferase, mitochondrial: Got2.
- Pyruvate <=> L-Alanine. L-Alanine + 2-Oxoglutarate <=> Pyruvate + L-Glutamate (R00258, EC 2.6.1.2). Catalysed by alanine transaminase: 117651400.
- (R)-4'-Phosphopantothenoyl-L-cysteine <=> Pantetheine 4'-phosphate. (R)-4'-Phosphopantothenoyl-L-cysteine <=> Pantetheine 4'-phosphate + CO2 (R03269, EC 4.1.1.36). Catalysed by phosphopantothenoylcysteine decarboxylase: Ppcdc (117644962).
- Pantetheine 4'-phosphate <=> Dephospho-CoA. ATP + Pantetheine 4'-phosphate <=> Diphosphate + Dephospho-CoA (R03035, EC 2.7.7.3). Catalysed by phosphopantetheine adenylyltransferase / dephospho-CoA kinase: Ppat-Dpck (117646072).
- 7,8-Dihydroneopterin 3'-triphosphate <=> 6-Carboxy-5,6,7,8-tetrahydropterin. 7,8-Dihydroneopterin 3'-triphosphate + H2O <=> 6-Carboxy-5,6,7,8-tetrahydropterin + Acetaldehyde + Triphosphate (R09959, EC 4.1.2.50). Catalysed by 6-pyruvoyltetrahydropterin/6-carboxytetrahydropterin synthase: purple, 117644580.
- Acetate <=> Acetyl-CoA. ATP + Acetate + CoA <=> AMP + Diphosphate + Acetyl-CoA (R00235, EC 6.2.1.1). Catalysed by acetyl-CoA synthetase: AcCoAS (117640387).
- L-Gulonate <=> L-Gulono-1,4-lactone. L-Gulono-1,4-lactone + H2O <=> L-Gulonate (R02933, EC 3.1.1.17). Catalysed by gluconolactonase: 117651968, 117652199.
- 2-Oxo-3-hydroxy-4-phosphobutanoate <=> O-Phospho-4-hydroxy-L-threonine. O-Phospho-4-hydroxy-L-threonine + 2-Oxoglutarate <=> 2-Oxo-3-hydroxy-4-phosphobutanoate + L-Glutamate (R05085, EC 2.6.1.52). Catalysed by phosphoserine aminotransferase: 117649523.
- Pyridoxine phosphate <=> Pyridoxal phosphate. Pyridoxine phosphate + Oxygen <=> Hydrogen peroxide + Pyridoxal phosphate (R00278, EC 1.4.3.5). Catalysed by pyridoxamine 5'-phosphate oxidase: 117646129.
- Thiamin monophosphate <=> Thiamine. Thiamin monophosphate + H2O <=> Thiamine + Orthophosphate (R02135, EC 3.1.3.1, 3.1.3.2). Catalysed by alkaline phosphatase: Alp12, 117645903, 117646378, 117649961, 117654370; low molecular weight phosphotyrosine protein phosphatase: 117646907.
- Thiamine <=> Thiamin diphosphate. ATP + Thiamine <=> AMP + Thiamin diphosphate (R00619, EC 2.7.6.2). Catalysed by thiamine pyrophosphokinase: 117649837.
- L-Tryptophan <=> Tryptamine. L-Tryptophan <=> Tryptamine + CO2 (R00685, EC 4.1.1.105, 4.1.1.28). Catalysed by aromatic-L-amino-acid/L-tryptophan decarboxylase: 117642684, 117643101.
- 17alpha-Hydroxypregnenolone <=> 17alpha-Hydroxyprogesterone. 17alpha-Hydroxypregnenolone + NAD+ <=> 17alpha-Hydroxyprogesterone + NADH + H+ (R03327, EC 1.1.1.145, 5.3.3.1). Catalysed by 3beta-hydroxy-Delta5-steroid dehydrogenase / steroid Delta-isomerase: 117644725.
- Pregnenolone <=> Progesterone. Pregnenolone + NAD+ <=> Progesterone + NADH + H+ (R02216, EC 1.1.1.145, 5.3.3.1). Catalysed by 3beta-hydroxy-Delta5-steroid dehydrogenase / steroid Delta-isomerase: 117644725.
- [Protein]-L-serine + UDP-N-acetyl-D-galactosamine <=> Tn antigen. UDP-N-acetyl-D-galactosamine + [Protein]-L-serine <=> UDP + Tn antigen (R05907, EC 2.4.1.41). Catalysed by polypeptide N-acetylgalactosaminyltransferase: Pgant5 (117647071), Pgant6 (117647151), 117648029, Pgant9 (117649342), 117652367, 117653101, Pgant7 (117653113).
- Tn antigen <=> Thomsen-Friedenreich antigen. UDP-D-galactose + Tn antigen <=> UDP + Thomsen-Friedenreich antigen (R05908, EC 2.4.1.122). Catalysed by glycoprotein-N-acetylgalactosamine 3-beta-galactosyltransferase: 117645644, 117649252.
- Urate <=> 5-Hydroxyisourate. Urate + Oxygen + H2O <=> 5-Hydroxyisourate + Hydrogen peroxide (R02106, EC 1.7.3.3). Catalysed by urate oxidase: Uro (117639546).
- 5-Hydroxy-2-oxo-4-ureido-2,5-dihydro-1H-imidazole-5-carboxylate <=> (S)-Allantoin. 5-Hydroxy-2-oxo-4-ureido-2,5-dihydro-1H-imidazole-5-carboxylate <=> (S)-Allantoin + CO2 (R06604, EC 4.1.1.97). Catalysed by 2-oxo-4-hydroxy-4-carboxy-5-ureidoimidazoline decarboxylase: 117650817, 117650818.
- L-Threonine <=> 2-Oxobutanoate. L-Threonine <=> 2-Oxobutanoate + Ammonia (R00996, EC 4.3.1.19). Catalysed by threonine dehydratase: 117644617.
- L-Cystathionine <=> L-Cysteine. L-Cystathionine + H2O <=> L-Cysteine + Ammonia + 2-Oxobutanoate (R01001, EC 4.4.1.1). Catalysed by cystathionine gamma-lyase: Cth (117645419).
- L-Tyrosine <=> Tyramine. L-Tyrosine <=> Tyramine + CO2 (R00736, EC 4.1.1.28). Catalysed by aromatic-L-amino-acid/L-tryptophan decarboxylase: 117642684, 117643101.
- Ammonia <=> L-Glutamine. ATP + L-Glutamate + Ammonia <=> ADP + Orthophosphate + L-Glutamine (R00253, EC 6.3.1.2). Catalysed by glutamine synthetase: Gs2 (117653143).
- Carbamoyl phosphate <=> L-Citrulline. Carbamoyl phosphate + L-Ornithine <=> Orthophosphate + L-Citrulline (R01398, EC 2.1.3.3). Catalysed by ornithine carbamoyltransferase: 117653172.
- (2R)-3-Sulfolactate <=> 3-Sulfopyruvate. (2R)-3-Sulfolactate + NAD+ <=> 3-Sulfopyruvate + NADH + H+ (R07136, EC 1.1.1.37). Catalysed by malate dehydrogenase: Mdh1; malate dehydrogenase: Mdh2.
- N-Acetylornithine <=> L-Ornithine. N-Acetylornithine + H2O <=> Acetate + L-Ornithine (R00669, EC 3.5.1.14). Catalysed by aminoacylase: 117645802.
- L-Aspartate <=> beta-Alanine. L-Aspartate <=> beta-Alanine + CO2 (R00489, EC 4.1.1.11, 4.1.1.15). Catalysed by glutamate decarboxylase: Gad1; sulfinoalanine decarboxylase / aspartate 1-decarboxylase: black (117646047), 117647073.
- Pantothenate <=> D-4'-Phosphopantothenate. ATP + Pantothenate <=> ADP + D-4'-Phosphopantothenate (R03018, EC 2.7.1.33). Catalysed by type II pantothenate kinase: fbl (117641842).
- Dephospho-CoA <=> CoA. ATP + Dephospho-CoA <=> ADP + CoA (R00130, EC 2.7.1.24). Catalysed by phosphopantetheine adenylyltransferase / dephospho-CoA kinase: Ppat-Dpck.
- Acetoacetate <=> (R)-3-Hydroxybutanoate. (R)-3-Hydroxybutanoate + NAD+ <=> Acetoacetate + NADH + H+ (R01361, EC 1.1.1.30). Catalysed by 3-hydroxybutyrate dehydrogenase: 117640042.
- L-Serine <=> Pyruvate. L-Serine <=> Pyruvate + Ammonia (R00220, EC 4.3.1.19). Catalysed by threonine dehydratase: 117644617.
- Spermine <=> 3-Aminopropanal. Spermine + Oxygen + H2O <=> Spermidine + 3-Aminopropanal + Hydrogen peroxide (R09076, EC 1.5.3.16). Catalysed by spermine oxidase: 117649527.
- 3-Aminopropanal <=> beta-Alanine. 3-Aminopropanal + NAD+ + H2O <=> beta-Alanine + NADH + H+ (R00904, EC 1.2.1.3, 1.2.1.5). Catalysed by aldehyde dehydrogenase (NAD+): 117643165, 117643275, Aldh; aldehyde dehydrogenase (NAD(P)+): 117647009, 117647969; aldehyde dehydrogenase family 7 member A1: Aldh7A1.
- N-Acetyl-alpha-D-galactosamine 1-phosphate <=> UDP-N-acetyl-D-galactosamine. UTP + N-Acetyl-alpha-D-galactosamine 1-phosphate <=> Diphosphate + UDP-N-acetyl-D-galactosamine (R10183, EC 2.7.7.83). Catalysed by UDP-N-acetylglucosamine/UDP-N-acetylgalactosamine diphosphorylase: 117642284, mmy.
- N4-Acetylaminobutanal <=> 4-Acetamidobutanoate. N4-Acetylaminobutanal + NAD+ + H2O <=> 4-Acetamidobutanoate + NADH + H+ (R05050, EC 1.2.1.3). Catalysed by aldehyde dehydrogenase (NAD+): 117643165, 117643275, Aldh; aldehyde dehydrogenase family 7 member A1: Aldh7A1.
- (S)-Malate <=> Pyruvate + CO2. (S)-Malate + NADP+ <=> Pyruvate + CO2 + NADPH + H+ (R00216, EC 1.1.1.40). Catalysed by malate dehydrogenase (oxaloacetate-decarboxylating)(NADP+): 117646765, 117646810.
- Sulfate <=> Adenylyl sulfate. ATP + Sulfate <=> Diphosphate + Adenylyl sulfate (R00529, EC 2.7.7.4). Catalysed by 3'-phosphoadenosine 5'-phosphosulfate synthase: Papss (117644164).
- Adenylyl sulfate <=> 3'-Phosphoadenylyl sulfate. ATP + Adenylyl sulfate <=> ADP + 3'-Phosphoadenylyl sulfate (R00509, EC 2.7.1.25). Catalysed by 3'-phosphoadenosine 5'-phosphosulfate synthase: Papss.
- 2,5-Dioxopentanoate <=> 2-Oxoglutarate. 2,5-Dioxopentanoate + NADP+ + H2O <=> 2-Oxoglutarate + NADPH + H+ (R00264, EC 1.2.1.3). Catalysed by aldehyde dehydrogenase (NAD+): 117643165, 117643275, Aldh.
- Phenylpyruvate <=> L-Phenylalanine. L-Phenylalanine + 2-Oxoglutarate <=> Phenylpyruvate + L-Glutamate (R00694, EC 2.6.1.1, 2.6.1.5). Catalysed by tyrosine aminotransferase: Tat; aspartate aminotransferase, cytoplasmic: Got1; aspartate aminotransferase, mitochondrial: Got2.
- L-Glutamate 5-semialdehyde <=> L-Glutamate. L-Glutamate 5-semialdehyde + NADP+ + H2O <=> L-Glutamate + NADPH + H+ (R13148, EC 1.2.1.88). Catalysed by 1-pyrroline-5-carboxylate dehydrogenase: P5CDh1 (117639386).
- Sarcosine <=> Glycine. Sarcosine + Tetrahydrofolate + Electron-transferring flavoprotein <=> Glycine + 5,10-Methylenetetrahydrofolate + Reduced electron-transferring flavoprotein (R00611, EC 1.5.8.3). Catalysed by sarcosine dehydrogenase: Sardh (117641156).
- D-Mannose 6-phosphate <=> 3-Deoxy-D-glycero-D-galacto-non-2-ulopyranosonate 9-phosphate. Phosphoenolpyruvate + D-Mannose 6-phosphate + H2O <=> 3-Deoxy-D-glycero-D-galacto-non-2-ulopyranosonate 9-phosphate + Orthophosphate (R11439, EC 2.5.1.132). Catalysed by sialic acid synthase: NANS.
- 3-Deoxy-D-glycero-D-galacto-non-2-ulopyranosonate <=> CMP-3-deoxy-D-glycero-D-galacto-non-2-ulopyranosonate. CTP + 3-Deoxy-D-glycero-D-galacto-non-2-ulopyranosonate <=> Diphosphate + CMP-3-deoxy-D-glycero-D-galacto-non-2-ulopyranosonate (R11441, EC 2.7.7.92). Catalysed by N-acylneuraminate/3-deoxy-D-glycero-D-galacto-nononate cytidylyltransferase: Csas.
- UDP-glucuronate <=> UDP-D-xylose. UDP-glucuronate <=> UDP-D-xylose + CO2 (R01384, EC 4.1.1.35). Catalysed by UDP-glucuronate decarboxylase: Uxs (117640247).
- myo-Inositol <=> D-Glucuronate. myo-Inositol + Oxygen <=> D-Glucuronate + H2O (R01184, EC 1.13.99.1). Catalysed by inositol oxygenase: 117642566, 117642824.
- N-Acetyl-D-glucosamine <=> N-Acetyl-D-glucosamine 6-phosphate. ATP + N-Acetyl-D-glucosamine <=> ADP + N-Acetyl-D-glucosamine 6-phosphate (R01201, EC 2.7.1.59). Catalysed by N-acetylglucosamine kinase: 117653947.
- N-Acylsphingosine <=> Glucosylceramide. UDP-glucose + N-Acylsphingosine <=> UDP + Glucosylceramide (R01497, EC 2.4.1.80). Catalysed by ceramide glucosyltransferase: GlcT (117644379).
- Betaine aldehyde <=> Betaine. Betaine aldehyde + NAD+ + H2O <=> Betaine + NADH + 2 H+ (R02565, EC 1.2.1.8). Catalysed by aldehyde dehydrogenase family 7 member A1: Aldh7A1.
- Betaine aldehyde <=> Betaine. Betaine aldehyde + NADP+ + H2O <=> Betaine + NADPH + 2 H+ (R02566, EC 1.2.1.8). Catalysed by aldehyde dehydrogenase family 7 member A1: Aldh7A1.
- Lactosylceramide <=> Globotriaosylceramide. UDP-D-galactose + Lactosylceramide <=> UDP + Globotriaosylceramide (R05960, EC 2.4.1.228). Catalysed by lactosylceramide 4-alpha-galactosyltransferase: 117645872.
- Lc3Cer <=> Lc4Cer. UDP-D-galactose + Lc3Cer <=> UDP + Lc4Cer (R06006, EC 2.4.1.86). Catalysed by beta-1,3-galactosyltransferase 1: 117652088.
- Hexadecanoic acid <=> Palmitoyl-CoA. ATP + Hexadecanoic acid + CoA <=> AMP + Palmitoyl-CoA + Diphosphate (R01280, EC 6.2.1.3). Catalysed by long-chain-fatty-acid---CoA ligase: 117650992, Acsl (117651905).
- Ubiquinone + NADH + H+ => Ubiquinol + NAD+. Ubiquinone + NADH + H+ + 4 H+ <=> Ubiquinol + NAD+ + 4 H+ (R11945, EC 7.1.1.2). Catalysed by NADH-ubiquinone oxidoreductase chain 1: ND1 (38092123); NADH-ubiquinone oxidoreductase chain 2: ND2 (38092121); NADH-ubiquinone oxidoreductase chain 3: ND3 (38092108); NADH-ubiquinone oxidoreductase chain 4: ND4 (38092101); NADH-ubiquinone oxidoreductase chain 4L: ND4L (38092102); NADH-ubiquinone oxidoreductase chain 5: ND5 (38092135); NADH-ubiquinone oxidoreductase chain 6: ND6 (38092104); NADH dehydrogenase (ubiquinone) Fe-S protein 1: ND-75 (117652253); NADH dehydrogenase (ubiquinone) Fe-S protein 3: ND-30 (117653106); NADH dehydrogenase (ubiquinone) Fe-S protein 7: 117648607; NADH dehydrogenase (ubiquinone) Fe-S protein 8: ND-23 (117642169); NADH dehydrogenase (ubiquinone) flavoprotein 1: 117639378; NADH dehydrogenase (ubiquinone) flavoprotein 2: ND-24 (117651288).
- Ubiquinone + Succinate <=> Ubiquinol + Fumarate (R13223, EC 1.3.5.1). Catalysed by succinate dehydrogenase (ubiquinone) flavoprotein subunit: SdhA; succinate dehydrogenase (ubiquinone) iron-sulfur subunit: SdhB.
- D-Ribose 5-phosphate <=> 5-Phospho-alpha-D-ribose 1-diphosphate. ATP + D-Ribose 5-phosphate <=> AMP + 5-Phospho-alpha-D-ribose 1-diphosphate (R01049, EC 2.7.6.1). Catalysed by ribose-phosphate pyrophosphokinase: Prps (117640317).
- (Glc)3 (GlcNAc)2 (Man)9 (PP-Dol)1 + Protein asparagine <=> Dolichyl diphosphate + (Glc)3 (GlcNAc)2 (Man)9 (Asn)1. Protein asparagine + G00008 <=> Dolichyl diphosphate + G00009 (R05976, EC 2.4.99.18). Catalysed by dolichyl-diphosphooligosaccharide---protein glycosyltransferase subunit 4: 117643090; dolichyl-diphosphooligosaccharide---protein glycosyltransferase: Stt3A (117643613), Stt3B (117651062); dolichyl-diphosphooligosaccharide---protein glycosyltransferase subunit 1 (ribophorin I): 117653188; dolichyl-diphosphooligosaccharide---protein glycosyltransferase subunit 2 (ribophorin II): OstDelta (117652278); dolichyl-diphosphooligosaccharide---protein glycosyltransferase subunit DAD1/OST2: Dad1 (117648031); dolichyl-diphosphooligosaccharide---protein glycosyltransferase subunit DDOST/WBP1: Ost48 (117645961).
- ADP + Orthophosphate <=> ATP + H2O. ATP + H2O <=> ADP + Orthophosphate (R00086, EC 3.6.1.15, 3.6.1.5). Catalysed by apyrase: 117641665; nucleoside-triphosphatase: 117643438.
- Malonyl-[acyl-carrier protein] + Hexadecanoyl-[acp] <=> 3-Oxostearoyl-[acp]. Hexadecanoyl-[acp] + Malonyl-[acyl-carrier protein] <=> 3-Oxostearoyl-[acp] + Acyl-carrier protein + CO2 (R07762, EC 2.3.1.179, 2.3.1.199). Catalysed by 3-oxoacyl-[acyl-carrier-protein] synthase II: 117644824; elongation of very long chain fatty acids protein 6: Baldspot (117643368).
- Tetradecanoyl-[acp] <=> Tetradecanoic acid. Tetradecanoyl-[acp] + H2O <=> Acyl-carrier protein + Tetradecanoic acid (R08159, EC 3.1.2.14). Catalysed by fatty acid synthase, animal type: 117639322, 117642648, 117643551, 117647203, 117647484, FASN1, 117651001.
- Hexadecanoyl-[acp] <=> Hexadecanoic acid. Hexadecanoyl-[acp] + H2O <=> Acyl-carrier protein + Hexadecanoic acid (R01706, EC 2.3.1.85). Catalysed by fatty acid synthase, animal type: 117639322, 117642648, 117643551, 117647203, 117647484, FASN1, 117651001.
- Hexadecanoic acid <=> Palmitoyl-CoA. Palmitoyl-CoA + H2O <=> CoA + Hexadecanoic acid (R01274, EC 3.1.2.22). Catalysed by palmitoyl-protein thioesterase: 117644542, 117644967, Ppt2 (117647017).
- Palmitoyl-CoA + Retinol <=> CoA + Retinyl palmitate (R02367, EC 2.3.1.76). Catalysed by diacylglycerol O-acyltransferase 1: 117645964, mdy.
- Retinol <=> Retinal. Retinol + NAD+ <=> Retinal + NADH + H+ (R02124, EC 1.1.1.1, 1.1.1.105). Catalysed by S-(hydroxymethyl)glutathione dehydrogenase / alcohol dehydrogenase: 117640277, 117640278, Fdh (117640596); all-trans-retinol dehydrogenase (NAD+): 117641196, 117647436, 117652891.
- Links Retinol and Retinyl ester. Acyl-CoA + Retinol <=> CoA + Retinyl ester (R02366, EC 2.3.1.76). Catalysed by diacylglycerol O-acyltransferase 1: 117645964, mdy.
- 11-cis-Retinol <=> 11-cis-Retinyl palmitate. Palmitoyl-CoA + 11-cis-Retinol <=> CoA + 11-cis-Retinyl palmitate (R08381, EC 2.3.1.76). Catalysed by diacylglycerol O-acyltransferase 1: 117645964, mdy.
- Retinol <=> Retinal. Retinol + NADP+ <=> Retinal + NADPH + H+ (R08379, EC 1.1.1.300). Catalysed by dehydrogenase/reductase SDR family member 4: Dhrs4 (117646509); retinol dehydrogenase 12: 117640937, 117647687, 117652604.
- Acetyl-CoA <=> Malonyl-CoA. Malonyl-CoA <=> Acetyl-CoA + CO2 (R00233, EC 4.1.1.9). Catalysed by malonyl-CoA decarboxylase: 117652319.
- Malonyl-CoA <=> Very-long-chain 3-oxoacyl-CoA. Very-long-chain acyl-CoA + Malonyl-CoA <=> Very-long-chain 3-oxoacyl-CoA + CO2 + CoA (R10825, EC 2.3.1.199). Catalysed by elongation of very long chain fatty acids protein 6: Baldspot; elongation of very long chain fatty acids protein 4: 117640406, 117644895; elongation of very long chain fatty acids protein 7: 117645705, 117646145, 117646155, 117647801.
- Acetoacetyl-CoA <=> Acetoacetate. Succinyl-CoA + Acetoacetate <=> Succinate + Acetoacetyl-CoA (R00410, EC 2.8.3.5). Catalysed by 3-oxoacid CoA-transferase: SCOT (117645395).
- Cholesterol <=> 7-Dehydrocholesterol. Cholesterol + Oxygen + NADH + H+ <=> 7-Dehydrocholesterol + NAD+ + 2 H2O (R11007, EC 1.14.19.21). Catalysed by cholesterol 7-desaturase: nvd (117641049).
- Cholesterol <=> 7-Dehydrocholesterol. Cholesterol + Oxygen + NADPH + H+ <=> 7-Dehydrocholesterol + NADP+ + 2 H2O (R11008, EC 1.14.19.21). Catalysed by cholesterol 7-desaturase: nvd.
- Episterol <=> 5,7,24(28)-Ergostatrienol. Episterol + 2 Ferrocytochrome b5 + Oxygen + 2 H+ <=> 5,7,24(28)-Ergostatrienol + 2 Ferricytochrome b5 + 2 H2O (R07505). Catalysed by Delta7-sterol 5-desaturase: 117647647.
- 24-Methylenecholesterol <=> 24-epi-Campesterol. 24-Methylenecholesterol + NADPH + H+ <=> 24-epi-Campesterol + NADP+ (R11096, EC 1.3.1.-). Catalysed by Delta24-sterol reductase: 117647690, 117651694.
- Carnosine <=> beta-Alanyl-N(pi)-methyl-L-histidine. S-Adenosyl-L-methionine + Carnosine <=> S-Adenosyl-L-homocysteine + beta-Alanyl-N(pi)-methyl-L-histidine (R02144, EC 2.1.1.22). Catalysed by carnosine N-methyltransferase: 117645659.
- beta-Alanine <=> Carnosine. Carnosine + H2O <=> beta-Alanine + L-Histidine (R01166, EC 3.4.13.18). Catalysed by cytosolic nonspecific dipeptidase: Cndp2 (117653507).
- 3-Oxopropanoate <=> beta-Alanine. beta-Alanine + 2-Oxoglutarate <=> 3-Oxopropanoate + L-Glutamate (R00908, EC 2.6.1.19). Catalysed by 4-aminobutyrate aminotransferase / (S)-3-amino-2-methylpropionate transaminase: Gabat.
- Propanoyl-CoA <=> (S)-Methylmalonyl-CoA. (S)-Methylmalonyl-CoA <=> Propanoyl-CoA + CO2 (R00923, EC 4.1.1.-). Catalysed by ethylmalonyl-CoA/methylmalonyl-CoA decarboxylase: 117654386.
- Methylmalonate <=> (R)-Methylmalonyl-CoA. Methylmalonate + CoA + ATP <=> (R)-Methylmalonyl-CoA + AMP + Diphosphate (R03383, EC 6.2.1.-). Catalysed by malonyl-CoA/methylmalonyl-CoA synthetase: 117639069, 117642341.
- Propanoyl-CoA <=> 2-Methylacetoacetyl-CoA. Propanoyl-CoA + Acetyl-CoA <=> CoA + 2-Methylacetoacetyl-CoA (R00927, EC 2.3.1.16). Catalysed by acetyl-CoA acyltransferase 2: yip2; acetyl-CoA acyltransferase: Mtpbeta.
- Propanoyl-CoA <=> Enzyme N6-(S-propyldihydrolipoyl)lysine. Propanoyl-CoA + Enzyme N6-(dihydrolipoyl)lysine <=> CoA + Enzyme N6-(S-propyldihydrolipoyl)lysine (R10998, EC 2.3.1.168). Catalysed by 2-oxoisovalerate dehydrogenase E2 component (dihydrolipoyl transacylase): Dbct.
- L-Glutamate <=> L-Glutamine. L-Glutamine + H2O <=> L-Glutamate + Ammonia (R00256, EC 3.5.1.2, 6.3.5.5). Catalysed by glutaminase: 117652155, 117652778; carbamoyl-phosphate synthase / aspartate carbamoyltransferase / dihydroorotase: rudimentary.
- 2-Oxoglutaramate <=> 2-Oxoglutarate. 2-Oxoglutaramate + H2O <=> 2-Oxoglutarate + Ammonia (R00269, EC 3.5.1.3). Catalysed by omega-amidase: 117649793.
- 2-Oxoglutarate <=> L-Glutamate. 2 L-Glutamate + NAD+ <=> L-Glutamine + 2-Oxoglutarate + NADH + H+ (R00093, EC 1.4.1.14). Catalysed by glutamate synthase (NADH): 117639366.
- L-Glutamate <=> (S)-1-Pyrroline-5-carboxylate. (S)-1-Pyrroline-5-carboxylate + NAD+ + 2 H2O <=> L-Glutamate + NADH + H+ (R00707, EC 1.2.1.88). Catalysed by 1-pyrroline-5-carboxylate dehydrogenase: P5CDh1.
- 2-Oxoglutarate <=> L-Glutamate. L-Glutamate + NAD+ + H2O <=> 2-Oxoglutarate + Ammonia + NADH + H+ (R00243, EC 1.4.1.3). Catalysed by glutamate dehydrogenase (NAD(P)+): Gdh, 117650793.
- Glyoxylate <=> Glycolate. Glycolate + NADP+ <=> Glyoxylate + NADPH + H+ (R00465, EC 1.1.1.79). Catalysed by glyoxylate/hydroxypyruvate reductase: 117644280.
- (4R)-4-Hydroxy-2-oxoglutarate <=> L-erythro-4-Hydroxyglutamate. L-erythro-4-Hydroxyglutamate + 2-Oxoglutarate <=> (4R)-4-Hydroxy-2-oxoglutarate + L-Glutamate (R05052, EC 2.6.1.1). Catalysed by aspartate aminotransferase, cytoplasmic: Got1; aspartate aminotransferase, mitochondrial: Got2.
- L-erythro-4-Hydroxyglutamate <=> L-1-Pyrroline-3-hydroxy-5-carboxylate. L-1-Pyrroline-3-hydroxy-5-carboxylate + NAD+ + 2 H2O <=> L-erythro-4-Hydroxyglutamate + NADH + H+ (R04444, EC 1.2.1.88). Catalysed by 1-pyrroline-5-carboxylate dehydrogenase: P5CDh1.
- L-erythro-4-Hydroxyglutamate <=> L-1-Pyrroline-3-hydroxy-5-carboxylate. L-1-Pyrroline-3-hydroxy-5-carboxylate + NADP+ + 2 H2O <=> L-erythro-4-Hydroxyglutamate + NADPH + H+ (R04445, EC 1.2.1.88). Catalysed by 1-pyrroline-5-carboxylate dehydrogenase: P5CDh1.
- L-erythro-4-Hydroxyglutamate <=> L-4-Hydroxyglutamate semialdehyde. L-erythro-4-Hydroxyglutamate + NADH + H+ <=> L-4-Hydroxyglutamate semialdehyde + NAD+ + H2O (R05051, EC 1.2.1.88). Catalysed by 1-pyrroline-5-carboxylate dehydrogenase: P5CDh1.
- L-Serine + Glyoxylate <=> Glycine + Hydroxypyruvate. L-Serine + Pyruvate <=> Hydroxypyruvate + L-Alanine (R00585, EC 2.6.1.51). Catalysed by alanine-glyoxylate transaminase / serine-glyoxylate transaminase / serine-pyruvate transaminase: 117649418, 117649419.
- Pyridoxine <=> Pyridoxine phosphate. ATP + Pyridoxine <=> ADP + Pyridoxine phosphate (R01909, EC 2.7.1.35). Catalysed by pyridoxine kinase: 117651682.
- Pyridoxine <=> Pyridoxine phosphate. Pyridoxine + Orthophosphate <=> Pyridoxine phosphate + H2O (R01911, EC 3.1.3.74). Catalysed by pyridoxal phosphate phosphatase PHOSPHO2: 117639421.
- Hydroxypyruvate <=> 2-Hydroxy-3-oxopropanoate (R01394, EC 5.3.1.22). Catalysed by hydroxypyruvate isomerase: Gip (117643151).
- Glycine <=> L-2-Amino-3-oxobutanoic acid. Acetyl-CoA + Glycine <=> CoA + L-2-Amino-3-oxobutanoic acid (R00371, EC 2.3.1.29). Catalysed by glycine C-acetyltransferase: Gcat (117648454).
- Glycine <=> L-Threonine. L-Threonine <=> Glycine + Acetaldehyde (R00751, EC 4.1.2.48). Catalysed by threonine aldolase: 117649989.
- L-Threonine <=> L-2-Amino-3-oxobutanoic acid. L-Threonine + NAD+ <=> L-2-Amino-3-oxobutanoic acid + NADH + H+ (R01465, EC 1.1.1.103). Catalysed by threonine 3-dehydrogenase: Tdh (117641978).
- D-Aspartate <=> Oxaloacetate. D-Aspartate + H2O + Oxygen <=> Oxaloacetate + Ammonia + Hydrogen peroxide (R00359, EC 1.4.3.1). Catalysed by D-aspartate oxidase: Daao1 (117651318).
- Acetate <=> Acetyl adenylate. ATP + Acetate <=> Diphosphate + Acetyl adenylate (R00316, EC 6.2.1.1). Catalysed by acetyl-CoA synthetase: AcCoAS.
- Acetyl adenylate <=> Acetyl-CoA. Acetyl adenylate + CoA <=> AMP + Acetyl-CoA (R00236, EC 6.2.1.1). Catalysed by acetyl-CoA synthetase: AcCoAS.
- Acetaldehyde <=> Acetate. Acetaldehyde + NAD+ + H2O <=> Acetate + NADH + H+ (R00710, EC 1.2.1.3). Catalysed by aldehyde dehydrogenase (NAD+): 117643165, 117643275, Aldh; aldehyde dehydrogenase family 7 member A1: Aldh7A1.
- Acetaldehyde <=> Acetate. Acetaldehyde + NADP+ + H2O <=> Acetate + NADPH + H+ (R00711, EC 1.2.1.5). Catalysed by aldehyde dehydrogenase (NAD(P)+): 117647009, 117647969.
- Acetyl phosphate <=> Acetate. Acetyl phosphate + H2O <=> Acetate + Orthophosphate (R00317, EC 3.6.1.7). Catalysed by acylphosphatase: 117640052, 117649465.
